One subsystem of blankName (QuantitativeBiology/ai-hackathon-humangem), a genome-scale metabolic model of Homo sapiens: 4157 reactions and 563 genes (part 15 of 19).

- H+ [extracellular] + Cystyl-Glutaminyl-Methionine [extracellular] <=> H+ [cytosol] + Cystyl-Glutaminyl-Methionine [cytosol]. Transport of CysGlnMet, Extracellular, encoded by SLC15A1 or SLC15A2.
- H+ [extracellular] + Cystyl-Glutamyl-Histidine [extracellular] <=> H+ [cytosol] + Cystyl-Glutamyl-Histidine [cytosol]. Transport of CysGluHis, Extracellular, encoded by SLC15A1 or SLC15A2.
- H+ [extracellular] + Cystyl-Glutamyl-Tryptophan [extracellular] <=> H+ [cytosol] + Cystyl-Glutamyl-Tryptophan [cytosol]. Transport of CysGluTrp, Extracellular, encoded by SLC15A1 or SLC15A2.
- H+ [extracellular] + Cystyl-Leucyl-Threonine [extracellular] <=> H+ [cytosol] + Cystyl-Leucyl-Threonine [cytosol]. Transport of CysLeuThr, Extracellular, encoded by SLC15A1 or SLC15A2.
- H+ [extracellular] + Cystyl-Seryl-Methionine [extracellular] <=> H+ [cytosol] + Cystyl-Seryl-Methionine [cytosol]. Transport of CysSerMet, Extracellular, encoded by SLC15A1 or SLC15A2.
- H+ [extracellular] + Cystyl-Tyrosyl-Asparagine [extracellular] <=> H+ [cytosol] + Cystyl-Tyrosyl-Asparagine [cytosol]. Transport of CysTyrAsn, Extracellular, encoded by SLC15A1 or SLC15A2.
- H+ [extracellular] + Glutaminyl-Asparaginyl-Glutamine [extracellular] <=> H+ [cytosol] + Glutaminyl-Asparaginyl-Glutamine [cytosol]. Transport of GlnAsnGln, Extracellular, encoded by SLC15A1 or SLC15A2.
- H+ [extracellular] + Glutaminyl-Histidyl-Histidine [extracellular] <=> H+ [cytosol] + Glutaminyl-Histidyl-Histidine [cytosol]. Transport of GlnHisHis, Extracellular, encoded by SLC15A1 or SLC15A2.
- H+ [extracellular] + Glutaminyl-Histidyl-Lysine [extracellular] <=> H+ [cytosol] + Glutaminyl-Histidyl-Lysine [cytosol]. Transport of GlnHisLys, Extracellular, encoded by SLC15A1 or SLC15A2.
- H+ [extracellular] + Glutaminyl-Lysyl-Lysine [extracellular] <=> H+ [cytosol] + Glutaminyl-Lysyl-Lysine [cytosol]. Transport of GlnLysLys, Extracellular, encoded by SLC15A1 or SLC15A2.
- H+ [extracellular] + Glutaminyl-Lysyl-Tryptophan [extracellular] <=> H+ [cytosol] + Glutaminyl-Lysyl-Tryptophan [cytosol]. Transport of GlnLysTrp, Extracellular, encoded by SLC15A1 or SLC15A2.
- H+ [extracellular] + Glutaminyl-Prolyl-Glutamate [extracellular] <=> H+ [cytosol] + Glutaminyl-Prolyl-Glutamate [cytosol]. Transport of GlnProGlu, Extracellular, encoded by SLC15A1 or SLC15A2.
- H+ [extracellular] + Glutaminyl-Tryptophanyl-Glutamate [extracellular] <=> H+ [cytosol] + Glutaminyl-Tryptophanyl-Glutamate [cytosol]. Transport of GlnTrpGlu, Extracellular, encoded by SLC15A1 or SLC15A2.
- H+ [extracellular] + Glutaminyl-Tyrosyl-Leucine [extracellular] <=> H+ [cytosol] + Glutaminyl-Tyrosyl-Leucine [cytosol]. Transport of GlnTyrLeu, Extracellular, encoded by SLC15A1 or SLC15A2.
- H+ [extracellular] + Glutaminyl-Arginyl-Leucine [extracellular] <=> H+ [cytosol] + Glutaminyl-Arginyl-Leucine [cytosol]. Transport of GluArgLeu, Extracellular, encoded by SLC15A1 or SLC15A2.
- H+ [extracellular] + Glutaminyl-Asparaginyl-Leucine [extracellular] <=> H+ [cytosol] + Glutaminyl-Asparaginyl-Leucine [cytosol]. Transport of GluAsnLeu, Extracellular, encoded by SLC15A1 or SLC15A2.
- H+ [extracellular] + Glutamyl-Glutamate [extracellular] <=> H+ [cytosol] + Glutamyl-Glutamate [cytosol]. Transport of GluGlu, Extracellular, encoded by SLC15A1 or SLC15A2.
- H+ [extracellular] + Glutamyl-Isoleucyl-Lysine [extracellular] <=> H+ [cytosol] + Glutamyl-Isoleucyl-Lysine [cytosol]. Transport of GluIleLys, Extracellular, encoded by SLC15A1 or SLC15A2.
- H+ [extracellular] + Glutamyl-Leucine [extracellular] <=> H+ [cytosol] + Glutamyl-Leucine [cytosol]. Transport of GluLeu, Extracellular, encoded by SLC15A1 or SLC15A2.
- H+ [extracellular] + Glutamyl-Methionine [extracellular] <=> H+ [cytosol] + Glutamyl-Methionine [cytosol]. Transport of GluMet, Extracellular, encoded by SLC15A1 or SLC15A2.
- H+ [extracellular] + Glutamyl-Methioninyl-Histidine [extracellular] <=> H+ [cytosol] + Glutamyl-Methioninyl-Histidine [cytosol]. Transport of GluMetHis, Extracellular, encoded by SLC15A1 or SLC15A2.
- H+ [extracellular] + Glutamyl-Threonine [extracellular] <=> H+ [cytosol] + Glutamyl-Threonine [cytosol]. Transport of GluThr, Extracellular, encoded by SLC15A1 or SLC15A2.
- H+ [extracellular] + Glutamyl-Threonyl-Lysine [extracellular] <=> H+ [cytosol] + Glutamyl-Threonyl-Lysine [cytosol]. Transport of GluThrLys, Extracellular, encoded by SLC15A1 or SLC15A2.
- H+ [extracellular] + Glutamyl-Tryptophanyl-Alanine [extracellular] <=> H+ [cytosol] + Glutamyl-Tryptophanyl-Alanine [cytosol]. Transport of GluTrpAla, Extracellular, encoded by SLC15A1 or SLC15A2.
- H+ [extracellular] + Glycyl-Histidyl-Asparagine [extracellular] <=> H+ [cytosol] + Glycyl-Histidyl-Asparagine [cytosol]. Transport of GlyHisAsn, Extracellular, encoded by SLC15A1 or SLC15A2.
- H+ [extracellular] + Glycyl-Histidyl-Lysine [extracellular] <=> H+ [cytosol] + Glycyl-Histidyl-Lysine [cytosol]. Transport of GlyHisLys, Extracellular, encoded by SLC15A1 or SLC15A2.
- H+ [extracellular] + Glycyl-Lysyl-Cysteine [extracellular] <=> H+ [cytosol] + Glycyl-Lysyl-Cysteine [cytosol]. Transport of GlyLysCys, Extracellular, encoded by SLC15A1 or SLC15A2.
- H+ [extracellular] + Glycyl-Lysyl-Phenylalanine [extracellular] <=> H+ [cytosol] + Glycyl-Lysyl-Phenylalanine [cytosol]. Transport of GlyLysPhe, Extracellular, encoded by SLC15A1 or SLC15A2.
- H+ [extracellular] + Glycyl-Tyrosyl-Lysine [extracellular] <=> H+ [cytosol] + Glycyl-Tyrosyl-Lysine [cytosol]. Transport of GlyTyrLys, Extracellular, encoded by SLC15A1 or SLC15A2.
- H+ [extracellular] + Glycyl-Valyl-Histidine [extracellular] <=> H+ [cytosol] + Glycyl-Valyl-Histidine [cytosol]. Transport of GlyValHis, Extracellular, encoded by SLC15A1 or SLC15A2.
- H+ [extracellular] + Histidyl-Arginyl-Cysteine [extracellular] <=> H+ [cytosol] + Histidyl-Arginyl-Cysteine [cytosol]. Transport of HisArgCys, Extracellular, encoded by SLC15A1 or SLC15A2.
- H+ [extracellular] + Histidyl-Arginyl-Serine [extracellular] <=> H+ [cytosol] + Histidyl-Arginyl-Serine [cytosol]. Transport of HisArgSer, Extracellular, encoded by SLC15A1 or SLC15A2.
- H+ [extracellular] + Histidyl-Aspartate [extracellular] <=> H+ [cytosol] + Histidyl-Aspartate [cytosol]. Transport of HisAsp, Extracellular, encoded by SLC15A1 or SLC15A2.
- H+ [extracellular] + Histidyl-Cystyl-Cysteine [extracellular] <=> H+ [cytosol] + Histidyl-Cystyl-Cysteine [cytosol]. Transport of HisCysCys, Extracellular, encoded by SLC15A1 or SLC15A2.
- H+ [extracellular] + Histidyl-Glutaminyl-Alanine [extracellular] <=> H+ [cytosol] + Histidyl-Glutaminyl-Alanine [cytosol]. Transport of HisGlnAla, Extracellular, encoded by SLC15A1 or SLC15A2.
- H+ [extracellular] + Histidyl-Glutamate [extracellular] <=> H+ [cytosol] + Histidyl-Glutamate [cytosol]. Transport of HisGlu, Extracellular, encoded by SLC15A1 or SLC15A2.
- H+ [extracellular] + Histidyl-Glutamyl-Glutamine [extracellular] <=> H+ [cytosol] + Histidyl-Glutamyl-Glutamine [cytosol]. Transport of HisGluGln, Extracellular, encoded by SLC15A1 or SLC15A2.
- H+ [extracellular] + Histidyl-Lysyl-Lysine [extracellular] <=> H+ [cytosol] + Histidyl-Lysyl-Lysine [cytosol]. Transport of HisGlyLys, Extracellular, encoded by SLC15A1 or SLC15A2.
- H+ [extracellular] + Histidyl-Histidyl-Lysine [extracellular] <=> H+ [cytosol] + Histidyl-Histidyl-Lysine [cytosol]. Transport of HisHisLys, Extracellular, encoded by SLC15A1 or SLC15A2.
- H+ [extracellular] + Histidyl-Lysyl-Alanine [extracellular] <=> H+ [cytosol] + Histidyl-Lysyl-Alanine [cytosol]. Transport of HisLysAla, Extracellular, encoded by SLC15A1 or SLC15A2.
- H+ [extracellular] + Histidyl-Lysyl-Glutamate [extracellular] <=> H+ [cytosol] + Histidyl-Lysyl-Glutamate [cytosol]. Transport of HisLysGlu, Extracellular, encoded by SLC15A1 or SLC15A2.
- H+ [extracellular] + Histidyl-Lysyl-Isoleucine [extracellular] <=> H+ [cytosol] + Histidyl-Lysyl-Isoleucine [cytosol]. Transport of HisLysIle, Extracellular, encoded by SLC15A1 or SLC15A2.
- H+ [extracellular] + Histidyl-Lysyl-Threonine [extracellular] <=> H+ [cytosol] + Histidyl-Lysyl-Threonine [cytosol]. Transport of HisLysThr, Extracellular, encoded by SLC15A1 or SLC15A2.
- H+ [extracellular] + Histidyl-Lysyl-Valine [extracellular] <=> H+ [cytosol] + Histidyl-Lysyl-Valine [cytosol]. Transport of HisLysVal, Extracellular, encoded by SLC15A1 or SLC15A2.
- H+ [extracellular] + Histidyl-Methionine [extracellular] <=> H+ [cytosol] + Histidyl-Methionine [cytosol]. Transport of HisMet, Extracellular, encoded by SLC15A1 or SLC15A2.
- H+ [extracellular] + Histidyl-Methionyl-Glutamine [extracellular] <=> H+ [cytosol] + Histidyl-Methionyl-Glutamine [cytosol]. Transport of HisMetGln, Extracellular, encoded by SLC15A1 or SLC15A2.
- H+ [extracellular] + Histidyl-Phenylalanyl-Arginine [extracellular] <=> H+ [cytosol] + Histidyl-Phenylalanyl-Arginine [cytosol]. Transport of HisPheArg, Extracellular, encoded by SLC15A1 or SLC15A2.
- H+ [extracellular] + Histidyl-Prolyl-Lysine [extracellular] <=> H+ [cytosol] + Histidyl-Prolyl-Lysine [cytosol]. Transport of HisProLys, Extracellular, encoded by SLC15A1 or SLC15A2.
- H+ [extracellular] + Histidyl-Tryptophanyl-Histidine [extracellular] <=> H+ [cytosol] + Histidyl-Tryptophanyl-Histidine [cytosol]. Transport of HisTrpHis, Extracellular, encoded by SLC15A1 or SLC15A2.
- H+ [extracellular] + Isoleucyl-Arginyl-Isoleucine [extracellular] <=> H+ [cytosol] + Isoleucyl-Arginyl-Isoleucine [cytosol]. Transport of IleArgIle, Extracellular, encoded by SLC15A1 or SLC15A2.
- H+ [extracellular] + Isoleucyl-Asparaginyl-Histidine [extracellular] <=> H+ [cytosol] + Isoleucyl-Asparaginyl-Histidine [cytosol]. Transport of IleAsnHis, Extracellular, encoded by SLC15A1 or SLC15A2.
- H+ [extracellular] + Isolecyl-Aspartate [extracellular] <=> H+ [cytosol] + Isolecyl-Aspartate [cytosol]. Transport of IleAsp, Extracellular, encoded by SLC15A1 or SLC15A2.
- H+ [extracellular] + Isolecyl-Glutaminyl-Glutamate [extracellular] <=> H+ [cytosol] + Isolecyl-Glutaminyl-Glutamate [cytosol]. Transport of IleGlnGlu, Extracellular, encoded by SLC15A1 or SLC15A2.
- H+ [extracellular] + Isolecyl-Glycyl-Arginine [extracellular] <=> H+ [cytosol] + Isolecyl-Glycyl-Arginine [cytosol]. Transport of IleGlyArg, Extracellular, encoded by SLC15A1 or SLC15A2.
- H+ [extracellular] + Isolecyl-Prolyl-Lysine [extracellular] <=> H+ [cytosol] + Isolecyl-Prolyl-Lysine [cytosol]. Transport of IleProLys, Extracellular, encoded by SLC15A1 or SLC15A2.
- H+ [extracellular] + Isolecyl-Seryl-Arginine [extracellular] <=> H+ [cytosol] + Isolecyl-Seryl-Arginine [cytosol]. Transport of IleSerArg, Extracellular, encoded by SLC15A1 or SLC15A2.
- H+ [extracellular] + Isolecyl-Tryptophanyl-Tyrosine [extracellular] <=> H+ [cytosol] + Isolecyl-Tryptophanyl-Tyrosine [cytosol]. Transport of IleTrpTyr, Extracellular, encoded by SLC15A1 or SLC15A2.
- H+ [extracellular] + Leucyl-Alanyl-Arginine [extracellular] <=> H+ [cytosol] + Leucyl-Alanyl-Arginine [cytosol]. Transport of LeuAlaArg, Extracellular, encoded by SLC15A1 or SLC15A2.
- H+ [extracellular] + Leucyl-Asparaginyl-Aspartate [extracellular] <=> H+ [cytosol] + Leucyl-Asparaginyl-Aspartate [cytosol]. Transport of LeuAsnAsp, Extracellular, encoded by SLC15A1 or SLC15A2.
- H+ [extracellular] + Leucyl-Aspartyl-Lysine [extracellular] <=> H+ [cytosol] + Leucyl-Aspartyl-Lysine [cytosol]. Transport of LeuAspLys, Extracellular, encoded by SLC15A1 or SLC15A2.
- H+ [extracellular] + Leucyl-Leucyl-Tryptophan [extracellular] <=> H+ [cytosol] + Leucyl-Leucyl-Tryptophan [cytosol]. Transport of LeuLeuTrp, Extracellular, encoded by SLC15A1 or SLC15A2.
- H+ [extracellular] + Leucyl-Proline [extracellular] <=> H+ [cytosol] + Leucyl-Proline [cytosol]. Transport of LeuPro, Extracellular, encoded by SLC15A1 or SLC15A2.
- H+ [extracellular] + Leucyl-Prolyl-Arginine [extracellular] <=> H+ [cytosol] + Leucyl-Prolyl-Arginine [cytosol]. Transport of LeuProArg, Extracellular, encoded by SLC15A1 or SLC15A2.
- H+ [extracellular] + Leucyl-Seryl-Tryptophan [extracellular] <=> H+ [cytosol] + Leucyl-Seryl-Tryptophan [cytosol]. Transport of LeuSerTrp, Extracellular, encoded by SLC15A1 or SLC15A2.
- H+ [extracellular] + Leucyl-Tryptophan [extracellular] <=> H+ [cytosol] + Leucyl-Tryptophan [cytosol]. Transport of LeuTrp, Extracellular, encoded by SLC15A1 or SLC15A2.
- H+ [extracellular] + Leucyl-Tryptophanyl-Arginine [extracellular] <=> H+ [cytosol] + Leucyl-Tryptophanyl-Arginine [cytosol]. Transport of LeuTrpArg, Extracellular, encoded by SLC15A1 or SLC15A2.
- H+ [extracellular] + Leucyl-Tyrosyl-Tyrosine [extracellular] <=> H+ [cytosol] + Leucyl-Tyrosyl-Tyrosine [cytosol]. Transport of Leutyrtyr, Extracellular, encoded by SLC15A1 or SLC15A2.
- H+ [extracellular] + Leucyl-Valine [extracellular] <=> H+ [cytosol] + Leucyl-Valine [cytosol]. Transport of LeuVal, Extracellular, encoded by SLC15A1 or SLC15A2.
- H+ [extracellular] + Lysyl-Arginyl-Leucine [extracellular] <=> H+ [cytosol] + Lysyl-Arginyl-Leucine [cytosol]. Transport of LysArgLeu, Extracellular, encoded by SLC15A1 or SLC15A2.
- H+ [extracellular] + Lysyl-Cysteinyl-Histidine [extracellular] <=> H+ [cytosol] + Lysyl-Cysteinyl-Histidine [cytosol]. Transport of LysCysHis, Extracellular, encoded by SLC15A1 or SLC15A2.
- H+ [extracellular] + Lysyl-Glutaminyl-Phenylalanine [extracellular] <=> H+ [cytosol] + Lysyl-Glutaminyl-Phenylalanine [cytosol]. Transport of LysGlnPhe, Extracellular, encoded by SLC15A1 or SLC15A2.
- H+ [extracellular] + Lysyl-Glutamyl-Glutamate [extracellular] <=> H+ [cytosol] + Lysyl-Glutamyl-Glutamate [cytosol]. Transport of LysGluGlu, Extracellular, encoded by SLC15A1 or SLC15A2.
- H+ [extracellular] + Lysyl-Lysyl-Lysine [extracellular] <=> H+ [cytosol] + Lysyl-Lysyl-Lysine [cytosol]. Transport of LysLysLys, Extracellular, encoded by SLC15A1 or SLC15A2.
- H+ [extracellular] + Lysyl-Phenylalanyl-Isoleucine [extracellular] <=> H+ [cytosol] + Lysyl-Phenylalanyl-Isoleucine [cytosol]. Transport of LysPheIle, Extracellular, encoded by SLC15A1 or SLC15A2.
- H+ [extracellular] + Lysyl-Tryptophanyl-Arginine [extracellular] <=> H+ [cytosol] + Lysyl-Tryptophanyl-Arginine [cytosol]. Transport of LysTrpArg, Extracellular, encoded by SLC15A1 or SLC15A2.
- H+ [extracellular] + Lysyl-Tyrosyl-Isoleucine [extracellular] <=> H+ [cytosol] + Lysyl-Tyrosyl-Isoleucine [cytosol]. Transport of LysTyrIle, Extracellular, encoded by SLC15A1 or SLC15A2.
- H+ [extracellular] + Lysyl-Valyl-Phenylalanine [extracellular] <=> H+ [cytosol] + Lysyl-Valyl-Phenylalanine [cytosol]. Transport of LysValPhe, Extracellular, encoded by SLC15A1 or SLC15A2.
- H+ [extracellular] + Lysyl-Valyl-Tryptophan [extracellular] <=> H+ [cytosol] + Lysyl-Valyl-Tryptophan [cytosol]. Transport of LysValTrp, Extracellular, encoded by SLC15A1 or SLC15A2.
- H+ [extracellular] + Methionyl-Arginyl-Leucine [extracellular] <=> H+ [cytosol] + Methionyl-Arginyl-Leucine [cytosol]. Transport of MetArgLeu, Extracellular, encoded by SLC15A1 or SLC15A2.
- H+ [extracellular] + Methionyl-Asparaginyl-Tyrosine [extracellular] <=> H+ [cytosol] + Methionyl-Asparaginyl-Tyrosine [cytosol]. Transport of MetAsnTyr, Extracellular, encoded by SLC15A1 or SLC15A2.
- H+ [extracellular] + Methionyl-Glutaminyl-Tyrosine [extracellular] <=> H+ [cytosol] + Methionyl-Glutaminyl-Tyrosine [cytosol]. Transport of MetGlnTyr, Extracellular, encoded by SLC15A1 or SLC15A2.
- H+ [extracellular] + Methionyl-Glycyl-Arginine [extracellular] <=> H+ [cytosol] + Methionyl-Glycyl-Arginine [cytosol]. Transport of MetGlyArg, Extracellular, encoded by SLC15A1 or SLC15A2.
- H+ [extracellular] + Methionyl-Histidyl-Lysine [extracellular] <=> H+ [cytosol] + Methionyl-Histidyl-Lysine [cytosol]. Transport of MetHisLys, Extracellular, encoded by SLC15A1 or SLC15A2.
- H+ [extracellular] + Methionyl-Methionyl-Isoleucine [extracellular] <=> H+ [cytosol] + Methionyl-Methionyl-Isoleucine [cytosol]. Transport of MetMetIle, Extracellular, encoded by SLC15A1 or SLC15A2.
- H+ [extracellular] + Methionyl-Phenylalanyl-Arginine [extracellular] <=> H+ [cytosol] + Methionyl-Phenylalanyl-Arginine [cytosol]. Transport of MetPheArg, Extracellular, encoded by SLC15A1 or SLC15A2.
- H+ [extracellular] + Methionyl-Tryptophanyl-Phenylalanine [extracellular] <=> H+ [cytosol] + Methionyl-Tryptophanyl-Phenylalanine [cytosol]. Transport of MetTrpPhe, Extracellular, encoded by SLC15A1 or SLC15A2.
- H+ [extracellular] + Phenylalanyl-Asparaginyl-Methionine [extracellular] <=> H+ [cytosol] + Phenylalanyl-Asparaginyl-Methionine [cytosol]. Transport of PheAsnMet, Extracellular, encoded by SLC15A1 or SLC15A2.
- H+ [extracellular] + Phenylalanyl-Aspartate [extracellular] <=> H+ [cytosol] + Phenylalanyl-Aspartate [cytosol]. Transport of PheAsp, Extracellular, encoded by SLC15A1 or SLC15A2.
- H+ [extracellular] + Phenylalanyl-Glutaminyl-Phenylalanine [extracellular] <=> H+ [cytosol] + Phenylalanyl-Glutaminyl-Phenylalanine [cytosol]. Transport of PheGlnPhe, Extracellular, encoded by SLC15A1 or SLC15A2.
- H+ [extracellular] + Phenylalanyl-Leucine [extracellular] <=> H+ [cytosol] + Phenylalanyl-Leucine [cytosol]. Transport of PheLeu, Extracellular, encoded by SLC15A1 or SLC15A2.
- H+ [extracellular] + Phenylalanyl-Leucyl-Aspartate [extracellular] <=> H+ [cytosol] + Phenylalanyl-Leucyl-Aspartate [cytosol]. Transport of PheLeuAsp, Extracellular, encoded by SLC15A1 or SLC15A2.
- H+ [extracellular] + Phenylalanyl-Leucyl-Histidine [extracellular] <=> H+ [cytosol] + Phenylalanyl-Leucyl-Histidine [cytosol]. Transport of PheLeuHis, Extracellular, encoded by SLC15A1 or SLC15A2.
- H+ [extracellular] + Phenylalanyl-Lysyl-Alanine [extracellular] <=> H+ [cytosol] + Phenylalanyl-Lysyl-Alanine [cytosol]. Transport of PheLysAla, Extracellular, encoded by SLC15A1 or SLC15A2.
- H+ [extracellular] + Phenylalanyl-Lysyl-Proline [extracellular] <=> H+ [cytosol] + Phenylalanyl-Lysyl-Proline [cytosol]. Transport of PheLysPro, Extracellular, encoded by SLC15A1 or SLC15A2.
- H+ [extracellular] + Phenylalanyl-Phenylalanine [extracellular] <=> H+ [cytosol] + Phenylalanyl-Phenylalanine [cytosol]. Transport of PhePhe, Extracellular, encoded by SLC15A1 or SLC15A2.
- H+ [extracellular] + Phenylalanyl-Phenylalaninyl-Asparagine [extracellular] <=> H+ [cytosol] + Phenylalanyl-Phenylalaninyl-Asparagine [cytosol]. Transport of PhePheAsn, Extracellular, encoded by SLC15A1 or SLC15A2.
- H+ [extracellular] + Phenylalanyl-Phenylalaninyl-Threonine [extracellular] <=> H+ [cytosol] + Phenylalanyl-Phenylalaninyl-Threonine [cytosol]. Transport of PhePheThr, Extracellular, encoded by SLC15A1 or SLC15A2.
- H+ [extracellular] + Phenylalanyl-Prolyl-Arginine [extracellular] <=> H+ [cytosol] + Phenylalanyl-Prolyl-Arginine [cytosol]. Transport of PheProArg, Extracellular, encoded by SLC15A1 or SLC15A2.
- H+ [extracellular] + Phenylalanyl-Seryl-Tryptophan [extracellular] <=> H+ [cytosol] + Phenylalanyl-Seryl-Tryptophan [cytosol]. Transport of PheSerTrp, Extracellular, encoded by SLC15A1 or SLC15A2.
- H+ [extracellular] + Phenylalanyl-Threonyl-Lysine [extracellular] <=> H+ [cytosol] + Phenylalanyl-Threonyl-Lysine [cytosol]. Transport of PheThrLys, Extracellular, encoded by SLC15A1 or SLC15A2.
- H+ [extracellular] + Phenylalanyl-Tryptophanyl-Leucine [extracellular] <=> H+ [cytosol] + Phenylalanyl-Tryptophanyl-Leucine [cytosol]. Transport of PheTrpLeu, Extracellular, encoded by SLC15A1 or SLC15A2.
- H+ [extracellular] + Phenylalanyl-Tyrosine [extracellular] <=> H+ [cytosol] + Phenylalanyl-Tyrosine [cytosol]. Transport of Phetyr, Extracellular, encoded by SLC15A1 or SLC15A2.
- H+ [extracellular] + Phenylalanyl-Tyrosinyl-Glutamine [extracellular] <=> H+ [cytosol] + Phenylalanyl-Tyrosinyl-Glutamine [cytosol]. Transport of PheTyrGln, Extracellular, encoded by SLC15A1 or SLC15A2.
- H+ [extracellular] + Phenylalanyl-Tyrosinyl-Lysine [extracellular] <=> H+ [cytosol] + Phenylalanyl-Tyrosinyl-Lysine [cytosol]. Transport of PheTyrLys, Extracellular, encoded by SLC15A1 or SLC15A2.
- H+ [extracellular] + Prolyl-Arginyl-Aspartate [extracellular] <=> H+ [cytosol] + Prolyl-Arginyl-Aspartate [cytosol]. Transport of ProArgAsp, Extracellular, encoded by SLC15A1 or SLC15A2.
- H+ [extracellular] + Prolyl-Arginyl-Cysteine [extracellular] <=> H+ [cytosol] + Prolyl-Arginyl-Cysteine [cytosol]. Transport of ProArgCys, Extracellular, encoded by SLC15A1 or SLC15A2.
- H+ [extracellular] + Prolyl-Asparaginyl-Cysteine [extracellular] <=> H+ [cytosol] + Prolyl-Asparaginyl-Cysteine [cytosol]. Transport of ProAsnCys, Extracellular, encoded by SLC15A1 or SLC15A2.
- H+ [extracellular] + Prolyl-Cysteine [extracellular] <=> H+ [cytosol] + Prolyl-Cysteine [cytosol]. Transport of ProCys, Extracellular, encoded by SLC15A1 or SLC15A2.
- H+ [extracellular] + Prolyl-Glutaminyl-Proline [extracellular] <=> H+ [cytosol] + Prolyl-Glutaminyl-Proline [cytosol]. Transport of ProGlnPro, Extracellular, encoded by SLC15A1 or SLC15A2.
- H+ [extracellular] + Prolyl-Glutamatsyl-Lysine [extracellular] <=> H+ [cytosol] + Prolyl-Glutamatsyl-Lysine [cytosol]. Transport of ProGluLys, Extracellular, encoded by SLC15A1 or SLC15A2.
- H+ [extracellular] + Prolyl-Histidine [extracellular] <=> H+ [cytosol] + Prolyl-Histidine [cytosol]. Transport of ProHis, Extracellular, encoded by SLC15A1 or SLC15A2.
- H+ [extracellular] + Prolyl-Histidyl-Tyrosine [extracellular] <=> H+ [cytosol] + Prolyl-Histidyl-Tyrosine [cytosol]. Transport of ProHisTyr, Extracellular, encoded by SLC15A1 or SLC15A2.
- H+ [extracellular] + Prolyl-Leucyl-Arginine [extracellular] <=> H+ [cytosol] + Prolyl-Leucyl-Arginine [cytosol]. Transport of ProLeuArg, Extracellular, encoded by SLC15A1 or SLC15A2.
- H+ [extracellular] + Prolyl-Lysyl-Proline [extracellular] <=> H+ [cytosol] + Prolyl-Lysyl-Proline [cytosol]. Transport of ProLysPro, Extracellular, encoded by SLC15A1 or SLC15A2.
- H+ [extracellular] + Prolyl-Phenylalanine [extracellular] <=> H+ [cytosol] + Prolyl-Phenylalanine [cytosol]. Transport of ProPhe, Extracellular, encoded by SLC15A1 or SLC15A2.
- H+ [extracellular] + Prolyl-Prolyl-Arginine [extracellular] <=> H+ [cytosol] + Prolyl-Prolyl-Arginine [cytosol]. Transport of ProProArg, Extracellular, encoded by SLC15A1 or SLC15A2.
- H+ [extracellular] + Prolyl-Prolyl-Proline [extracellular] <=> H+ [cytosol] + Prolyl-Prolyl-Proline [cytosol]. Transport of ProProPro, Extracellular, encoded by SLC15A1 or SLC15A2.
- H+ [extracellular] + Prolyl-Tryptophanyl-Lysine [extracellular] <=> H+ [cytosol] + Prolyl-Tryptophanyl-Lysine [cytosol]. Transport of ProTrpLys, Extracellular, encoded by SLC15A1 or SLC15A2.
- H+ [extracellular] + Prolyl-Tryptophanyl-Threonine [extracellular] <=> H+ [cytosol] + Prolyl-Tryptophanyl-Threonine [cytosol]. Transport of ProTrpThr, Extracellular, encoded by SLC15A1 or SLC15A2.
- H+ [extracellular] + Prolyl-Valyl-Glutamine [extracellular] <=> H+ [cytosol] + Prolyl-Valyl-Glutamine [cytosol]. Transport of ProValGln, Extracellular, encoded by SLC15A1 or SLC15A2.
- H+ [extracellular] + Seryl-Arginyl-Alanine [extracellular] <=> H+ [cytosol] + Seryl-Arginyl-Alanine [cytosol]. Transport of SerArgAla, Extracellular, encoded by SLC15A1 or SLC15A2.
- H+ [extracellular] + Seryl-Arginyl-Tryptophan [extracellular] <=> H+ [cytosol] + Seryl-Arginyl-Tryptophan [cytosol]. Transport of SerArgTrp, Extracellular, encoded by SLC15A1 or SLC15A2.
- H+ [extracellular] + Seryl-Cysteinyl-Arginine [extracellular] <=> H+ [cytosol] + Seryl-Cysteinyl-Arginine [cytosol]. Transport of SerCysArg, Extracellular, encoded by SLC15A1 or SLC15A2.
- H+ [extracellular] + Seryl-Glycyl-Glutamate [extracellular] <=> H+ [cytosol] + Seryl-Glycyl-Glutamate [cytosol]. Transport of SerGlyGlu, Extracellular, encoded by SLC15A1 or SLC15A2.
- H+ [extracellular] + Seryl-Lysyl-Histidine [extracellular] <=> H+ [cytosol] + Seryl-Lysyl-Histidine [cytosol]. Transport of SerLysHis, Extracellular, encoded by SLC15A1 or SLC15A2.
- H+ [extracellular] + Seryl-Phenylalanyl-Lysine [extracellular] <=> H+ [cytosol] + Seryl-Phenylalanyl-Lysine [cytosol]. Transport of SerPheLys, Extracellular, encoded by SLC15A1 or SLC15A2.
- H+ [extracellular] + Seryl-Tryptophanyl-Histidine [extracellular] <=> H+ [cytosol] + Seryl-Tryptophanyl-Histidine [cytosol]. Transport of SerTrpHis, Extracellular, encoded by SLC15A1 or SLC15A2.
- H+ [extracellular] + Threonyl-Arginyl-Tyrosine [extracellular] <=> H+ [cytosol] + Threonyl-Arginyl-Tyrosine [cytosol]. Transport of ThrArgTyr, Extracellular, encoded by SLC15A1 or SLC15A2.
- H+ [extracellular] + Threonyl-Asparaginyl-Tyrosine [extracellular] <=> H+ [cytosol] + Threonyl-Asparaginyl-Tyrosine [cytosol]. Transport of ThrAsnTyr, Extracellular, encoded by SLC15A1 or SLC15A2.
- H+ [extracellular] + Threonyl-Glutaminyl-Glutamate [extracellular] <=> H+ [cytosol] + Threonyl-Glutaminyl-Glutamate [cytosol]. Transport of ThrGlnGlu, Extracellular, encoded by SLC15A1 or SLC15A2.
- H+ [extracellular] + Threonyl-Glutaminyl-Tyrosine [extracellular] <=> H+ [cytosol] + Threonyl-Glutaminyl-Tyrosine [cytosol]. Transport of ThrGlnTyr, Extracellular, encoded by SLC15A1 or SLC15A2.
- H+ [extracellular] + Threonyl-Histidinyl-Histidine [extracellular] <=> H+ [cytosol] + Threonyl-Histidinyl-Histidine [cytosol]. Transport of ThrHisHis, Extracellular, encoded by SLC15A1 or SLC15A2.
- H+ [extracellular] + Threonyl-Isoleucyl-Arginine [extracellular] <=> H+ [cytosol] + Threonyl-Isoleucyl-Arginine [cytosol]. Transport of ThrIleArg, Extracellular, encoded by SLC15A1 or SLC15A2.
- H+ [extracellular] + Threonyl-Methionyl-Arginine [extracellular] <=> H+ [cytosol] + Threonyl-Methionyl-Arginine [cytosol]. Transport of ThrMetArg, Extracellular, encoded by SLC15A1 or SLC15A2.
- H+ [extracellular] + Threonyl-Phenylalanyl-Arginine [extracellular] <=> H+ [cytosol] + Threonyl-Phenylalanyl-Arginine [cytosol]. Transport of ThrPheArg, Extracellular, encoded by SLC15A1 or SLC15A2.
- H+ [extracellular] + Threonyl-Seryl-Arginine [extracellular] <=> H+ [cytosol] + Threonyl-Seryl-Arginine [cytosol]. Transport of ThrSerArg, Extracellular, encoded by SLC15A1 or SLC15A2.
- H+ [extracellular] + Threonyl-Threonyl-Arginine [extracellular] <=> H+ [cytosol] + Threonyl-Threonyl-Arginine [cytosol]. Transport of ThrThrArg, Extracellular, encoded by SLC15A1 or SLC15A2.
- H+ [extracellular] + Threonyl-Tyrosyl-Methionine [extracellular] <=> H+ [cytosol] + Threonyl-Tyrosyl-Methionine [cytosol]. Transport of ThrTyrMet, Extracellular, encoded by SLC15A1 or SLC15A2.
- H+ [extracellular] + Tryptophanyl-Alanyl-Proline [extracellular] <=> H+ [cytosol] + Tryptophanyl-Alanyl-Proline [cytosol]. Transport of TrpAlaPro, Extracellular, encoded by SLC15A1 or SLC15A2.
- H+ [extracellular] + Tryptophanyl-Arginyl-Alanine [extracellular] <=> H+ [cytosol] + Tryptophanyl-Arginyl-Alanine [cytosol]. Transport of TrpArgAla, Extracellular, encoded by SLC15A1 or SLC15A2.
- H+ [extracellular] + Tryptophanyl-Aspartyl-Aspartate [extracellular] <=> H+ [cytosol] + Tryptophanyl-Aspartyl-Aspartate [cytosol]. Transport of TrpAspAsp, Extracellular, encoded by SLC15A1 or SLC15A2.
- H+ [extracellular] + Tryptophanyl-Glutaminyl-Glutamine [extracellular] <=> H+ [cytosol] + Tryptophanyl-Glutaminyl-Glutamine [cytosol]. Transport of TrpGlnGln, Extracellular, encoded by SLC15A1 or SLC15A2.
- H+ [extracellular] + Tryptophanyl-Glutamyl-Glycine [extracellular] <=> H+ [cytosol] + Tryptophanyl-Glutamyl-Glycine [cytosol]. Transport of TrpGluGly, Extracellular, encoded by SLC15A1 or SLC15A2.
- H+ [extracellular] + Tryptophanyl-Glutamyl-Leucine [extracellular] <=> H+ [cytosol] + Tryptophanyl-Glutamyl-Leucine [cytosol]. Transport of TrpGluLeu, Extracellular, encoded by SLC15A1 or SLC15A2.
- H+ [extracellular] + Tryptophanyl-Glutamyl-Proline [extracellular] <=> H+ [cytosol] + Tryptophanyl-Glutamyl-Proline [cytosol]. Transport of TrpGluPro, Extracellular, encoded by SLC15A1 or SLC15A2.
- H+ [extracellular] + Tryptophanyl-Glutamyl-Tyrosine [extracellular] <=> H+ [cytosol] + Tryptophanyl-Glutamyl-Tyrosine [cytosol]. Transport of TrpGluTyr, Extracellular, encoded by SLC15A1 or SLC15A2.
- H+ [extracellular] + Tryptophanyl-Glycyl-Leucine [extracellular] <=> H+ [cytosol] + Tryptophanyl-Glycyl-Leucine [cytosol]. Transport of TrpGlyLeu, Extracellular, encoded by SLC15A1 or SLC15A2.
- H+ [extracellular] + Tryptophanyl-Glycyl-Phenylalanine [extracellular] <=> H+ [cytosol] + Tryptophanyl-Glycyl-Phenylalanine [cytosol]. Transport of TrpGlyPhe, Extracellular, encoded by SLC15A1 or SLC15A2.
- H+ [extracellular] + Tryptophanyl-Glycyl-Valine [extracellular] <=> H+ [cytosol] + Tryptophanyl-Glycyl-Valine [cytosol]. Transport of TrpGlyVal, Extracellular, encoded by SLC15A1 or SLC15A2.
- H+ [extracellular] + Tryptophanyl-Histidyl-Methionine [extracellular] <=> H+ [cytosol] + Tryptophanyl-Histidyl-Methionine [cytosol]. Transport of TrpHisMet, Extracellular, encoded by SLC15A1 or SLC15A2.
- H+ [extracellular] + Tryptophanyl-Isoleucyl-Lysine [extracellular] <=> H+ [cytosol] + Tryptophanyl-Isoleucyl-Lysine [cytosol]. Transport of TrpIleLys, Extracellular, encoded by SLC15A1 or SLC15A2.
- H+ [extracellular] + Tryptophanyl-Isoleucyl-Tryptophan [extracellular] <=> H+ [cytosol] + Tryptophanyl-Isoleucyl-Tryptophan [cytosol]. Transport of TrpIleTrp, Extracellular, encoded by SLC15A1 or SLC15A2.
- H+ [extracellular] + Tryptophanyl-Leucyl-Valine [extracellular] <=> H+ [cytosol] + Tryptophanyl-Leucyl-Valine [cytosol]. Transport of TrpLeuVal, Extracellular, encoded by SLC15A1 or SLC15A2.
- H+ [extracellular] + Tryptophanyl-Lysine [extracellular] <=> H+ [cytosol] + Tryptophanyl-Lysine [cytosol]. Transport of TrpLys, Extracellular, encoded by SLC15A1 or SLC15A2.
- H+ [extracellular] + Tryptophanyl-Methionyl-Arginine [extracellular] <=> H+ [cytosol] + Tryptophanyl-Methionyl-Arginine [cytosol]. Transport of TrpMetArg, Extracellular, encoded by SLC15A1 or SLC15A2.
- H+ [extracellular] + Tryptophanyl-Methionyl-Valine [extracellular] <=> H+ [cytosol] + Tryptophanyl-Methionyl-Valine [cytosol]. Transport of TrpMetVal, Extracellular, encoded by SLC15A1 or SLC15A2.
- H+ [extracellular] + Tryptophanyl-Phenylalanine [extracellular] <=> H+ [cytosol] + Tryptophanyl-Phenylalanine [cytosol]. Transport of TrpPhe, Extracellular, encoded by SLC15A1 or SLC15A2.
- H+ [extracellular] + Tryptophanyl-Prolyl-Glycine [extracellular] <=> H+ [cytosol] + Tryptophanyl-Prolyl-Glycine [cytosol]. Transport of TrpProGly, Extracellular, encoded by SLC15A1 or SLC15A2.
- H+ [extracellular] + Tryptophanyl-Prolyl-Leucine [extracellular] <=> H+ [cytosol] + Tryptophanyl-Prolyl-Leucine [cytosol]. Transport of TrpProLeu, Extracellular, encoded by SLC15A1 or SLC15A2.
- H+ [extracellular] + Tryptophanyl-Prolyl-Valine [extracellular] <=> H+ [cytosol] + Tryptophanyl-Prolyl-Valine [cytosol]. Transport of TrpProVal, Extracellular, encoded by SLC15A1 or SLC15A2.
- H+ [extracellular] + Tryptophanyl-Seryl-Tyrosine [extracellular] <=> H+ [cytosol] + Tryptophanyl-Seryl-Tyrosine [cytosol]. Transport of TrpSerTyr, Extracellular, encoded by SLC15A1 or SLC15A2.
- H+ [extracellular] + Tryptophanyl-Threonyl-Glutamate [extracellular] <=> H+ [cytosol] + Tryptophanyl-Threonyl-Glutamate [cytosol]. Transport of TrpThrGlu, Extracellular, encoded by SLC15A1 or SLC15A2.
- H+ [extracellular] + Tryptophanyl-Threonyl-Isoleucine [extracellular] <=> H+ [cytosol] + Tryptophanyl-Threonyl-Isoleucine [cytosol]. Transport of TrpThrIle, Extracellular, encoded by SLC15A1 or SLC15A2.
- H+ [extracellular] + Tryptophanyl-Threonyl-Tyrosine [extracellular] <=> H+ [cytosol] + Tryptophanyl-Threonyl-Tyrosine [cytosol]. Transport of TrpThrTyr, Extracellular, encoded by SLC15A1 or SLC15A2.
- H+ [extracellular] + Tryptophanyl-Tyrosyl-Glutamine [extracellular] <=> H+ [cytosol] + Tryptophanyl-Tyrosyl-Glutamine [cytosol]. Transport of TrpTyrGln, Extracellular, encoded by SLC15A1 or SLC15A2.
- H+ [extracellular] + Tryptophanyl-Tyrosyl-Tyrosine [extracellular] <=> H+ [cytosol] + Tryptophanyl-Tyrosyl-Tyrosine [cytosol]. Transport of Trptyrtyr, Extracellular, encoded by SLC15A1 or SLC15A2.
- H+ [extracellular] + Tryptophanyl-Valyl-Aspartate [extracellular] <=> H+ [cytosol] + Tryptophanyl-Valyl-Aspartate [cytosol]. Transport of TrpValAsp, Extracellular, encoded by SLC15A1 or SLC15A2.
- H+ [extracellular] + Tyrosyl-Alanine [extracellular] <=> H+ [cytosol] + Tyrosyl-Alanine [cytosol]. Transport of TyrAla, Extracellular, encoded by SLC15A1 or SLC15A2.
- H+ [extracellular] + Tyrosyl-Alaninyl-Phenylalanine [extracellular] <=> H+ [cytosol] + Tyrosyl-Alaninyl-Phenylalanine [cytosol]. Transport of TyrAlaPhe, Extracellular, encoded by SLC15A1 or SLC15A2.
- H+ [extracellular] + Tyrosyl-Arginyl-Glutamate [extracellular] <=> H+ [cytosol] + Tyrosyl-Arginyl-Glutamate [cytosol]. Transport of TyrArgGlu, Extracellular, encoded by SLC15A1 or SLC15A2.
- H+ [extracellular] + Tyrosyl-Arginyl-Serine [extracellular] <=> H+ [cytosol] + Tyrosyl-Arginyl-Serine [cytosol]. Transport of TyrArgSer, Extracellular, encoded by SLC15A1 or SLC15A2.
- H+ [extracellular] + Tyrosyl-Aspartyl-Arginine [extracellular] <=> H+ [cytosol] + Tyrosyl-Aspartyl-Arginine [cytosol]. Transport of TyrAspArg, Extracellular, encoded by SLC15A1 or SLC15A2.
- H+ [extracellular] + Tyrosyl-Cysteinyl-Glycine [extracellular] <=> H+ [cytosol] + Tyrosyl-Cysteinyl-Glycine [cytosol]. Transport of TyrCysGly, Extracellular, encoded by SLC15A1 or SLC15A2.
- H+ [extracellular] + Tyrosyl-Cysteinyl-Threonine [extracellular] <=> H+ [cytosol] + Tyrosyl-Cysteinyl-Threonine [cytosol]. Transport of TyrCysThr, Extracellular, encoded by SLC15A1 or SLC15A2.
- H+ [extracellular] + Tyrosyl-Glutamate [extracellular] <=> H+ [cytosol] + Tyrosyl-Glutamate [cytosol]. Transport of TyrGlu, Extracellular, encoded by SLC15A1 or SLC15A2.
- H+ [extracellular] + Tyrosyl-Leucyl-Arginine [extracellular] <=> H+ [cytosol] + Tyrosyl-Leucyl-Arginine [cytosol]. Transport of TyrLeuArg, Extracellular, encoded by SLC15A1 or SLC15A2.
- H+ [extracellular] + Tyrosyl-Phenylalanyl-Tyrosine [extracellular] <=> H+ [cytosol] + Tyrosyl-Phenylalanyl-Tyrosine [cytosol]. Transport of TyrPheTyr, Extracellular, encoded by SLC15A1 or SLC15A2.
- H+ [extracellular] + Tyrosyl-Threonine [extracellular] <=> H+ [cytosol] + Tyrosyl-Threonine [cytosol]. Transport of TyrThr, Extracellular, encoded by SLC15A1 or SLC15A2.
- H+ [extracellular] + Tyrosyl-Tryptophanyl-Phenylalanine [extracellular] <=> H+ [cytosol] + Tyrosyl-Tryptophanyl-Phenylalanine [cytosol]. Transport of TyrTrpPhe, Extracellular, encoded by SLC15A1 or SLC15A2.
- H+ [extracellular] + Tyrosyl-Tyrosine [extracellular] <=> H+ [cytosol] + Tyrosyl-Tyrosine [cytosol]. Transport of Tyrtyr, Extracellular, encoded by SLC15A1 or SLC15A2.
- H+ [extracellular] + Tyrosyl-Valyl-Methionine [extracellular] <=> H+ [cytosol] + Tyrosyl-Valyl-Methionine [cytosol]. Transport of TyrValMet, Extracellular, encoded by SLC15A1 or SLC15A2.
- H+ [extracellular] + Valyl-Arginyl-Glycine [extracellular] <=> H+ [cytosol] + Valyl-Arginyl-Glycine [cytosol]. Transport of ValArgGly, Extracellular, encoded by SLC15A1 or SLC15A2.
- H+ [extracellular] + Valyl-Histidyl-Asparagine [extracellular] <=> H+ [cytosol] + Valyl-Histidyl-Asparagine [cytosol]. Transport of ValHisAsn, Extracellular, encoded by SLC15A1 or SLC15A2.
- H+ [extracellular] + Valyl-Leucyl-Phenylalanine [extracellular] <=> H+ [cytosol] + Valyl-Leucyl-Phenylalanine [cytosol]. Transport of ValLeuPhe, Extracellular, encoded by SLC15A1 or SLC15A2.
- H+ [extracellular] + Valyl-Lysyl-Tyrosine [extracellular] <=> H+ [cytosol] + Valyl-Lysyl-Tyrosine [cytosol]. Transport of ValLysTyr, Extracellular, encoded by SLC15A1 or SLC15A2.
- H+ [extracellular] + Valyl-Phenylalanyl-Arginine [extracellular] <=> H+ [cytosol] + Valyl-Phenylalanyl-Arginine [cytosol]. Transport of ValPheArg, Extracellular, encoded by SLC15A1 or SLC15A2.
- H+ [extracellular] + Valyl-Prolyl-Tryptophan [extracellular] <=> H+ [cytosol] + Valyl-Prolyl-Tryptophan [cytosol]. Transport of ValProTrp, Extracellular, encoded by SLC15A1 or SLC15A2.
- H+ [extracellular] + Valyl-Seryl-Arginine [extracellular] <=> H+ [cytosol] + Valyl-Seryl-Arginine [cytosol]. Transport of ValSerArg, Extracellular, encoded by SLC15A1 or SLC15A2.
- H+ [extracellular] + Valyl-Tryptophanyl-Phenylalanine [extracellular] <=> H+ [cytosol] + Valyl-Tryptophanyl-Phenylalanine [cytosol]. Transport of ValTrpPhe, Extracellular, encoded by SLC15A1 or SLC15A2.
- H+ [extracellular] + Valyl-Tryptophanyl-Valine [extracellular] <=> H+ [cytosol] + Valyl-Tryptophanyl-Valine [cytosol]. Transport of ValTrpVal, Extracellular, encoded by SLC15A1 or SLC15A2.
- H+ [extracellular] + Valyl-Valine [extracellular] <=> H+ [cytosol] + Valyl-Valine [cytosol]. Transport of ValVal, Extracellular, encoded by SLC15A1 or SLC15A2.
- H+ [extracellular] + Tryptophanyl-Glycyl-Aspartate [extracellular] <=> H+ [cytosol] + Tryptophanyl-Glycyl-Aspartate [cytosol]. Transport of TrpGlyAsp, Extracellular, encoded by SLC15A1 or SLC15A2.
- 2-Palmitoylglycerophosphocholine [extracellular] <=> 2-Palmitoylglycerophosphocholine [cytosol]. Transport of 2-Palmitoylglycerophosphocholine, no gene assigned.
- 1-Gamma-Linolenoyl-Cholesterol, Cholesterol-Ester (18:3, Delta 6, 9, 12) [extracellular] <=> 1-Gamma-Linolenoyl-Cholesterol, Cholesterol-Ester (18:3, Delta 6, 9, 12) [cytosol]. Transport of 1-Gamma-Linolenoyl-Cholesterol, Cholesterol-Ester (18:3, Delta 6, 9, 12), no gene assigned.
- 1-Gamma-Linolenoyl-Cholesterol, Cholesterol-Ester (18:3, Delta 6, 9, 12) [cytosol] <=> 1-Gamma-Linolenoyl-Cholesterol, Cholesterol-Ester (18:3, Delta 6, 9, 12) [lysosome]. Intracellular Transport of 1-Gamma-Linolenoyl-Cholesterol, Cholesterol-Ester (18:3, Delta 6, 9, 12), no gene assigned.

Subsystem: Transport reactions